One subsystem of PS_utrecht_gapfilled_RCH2-glucose (NJPBioInfoProjects/bf768_final_project_psimiae_database), a genome-scale metabolic model of an organism or community that the file does not name: 3 reactions.
The model file names no subsystems; reactions are grouped by the subsystem or pathway that their identifiers have in BiGG, VMH, KEGG or MetaCyc, so a group may be only a fragment of its pathway.

1. succinyl-CoA:acetoacetate CoA-transferase, EC 2.8.3.5
   Succinate + Acetoacetyl-CoA => Succinyl-CoA + Acetoacetate  (cytosol)

2. (S)-3-hydroxy-3-methylglutaryl-CoA acetoacetate-lyase (acetyl-CoA-forming), EC 4.1.3.4
   Acetoacetate + Acetyl-CoA => HMG-CoA  (cytosol)

3. acetyl-CoA:acetoacetyl-CoA C-acetyltransferase (thioester-hydrolysing, carboxymethyl-forming), EC 4.1.3.5, 2.3.3.10
   Acetoacetyl-CoA + H2O + Acetyl-CoA => CoA + HMG-CoA + H+  (cytosol)

Subsystem: Synthesis and degradation of ketone bodies